Peptidoglycan biosynthesis in Porphyromonas gingivalis AJW4
Subsystem of 1403336.3 (emmamglass/PATHGENN), a genome-scale metabolic model of Porphyromonas gingivalis AJW4. It holds 6 reactions and 9 genes.
The model file names no subsystems; reactions are grouped by the subsystem or pathway that their identifiers have in BiGG, VMH, KEGG or MetaCyc, so a group may be only a fragment of its pathway.
The model names genes by KEGG entries, such as net:Neut_0908. These are probably homologs, not this organism's own genes.

- UDP-N-acetylmuramoyl-L-alanyl-D-glutamyl-L-lysine + ATP + Ala-Ala ⇌ UDP-N-acetylmuramoyl-L-alanyl-D-glutamyl-L-lysyl-D-alanyl-D-alanine + ADP + Phosphate + H+ in the cytosol. Udp-N-Acetylmuramoyl-L-Alanyl-D-Glutamyl-L-Lysine:Alanyl-D-Alanine Ligase (Adp-Forming) (EC 6.3.2.10), encoded by net:Neut_0908 or hmo:HM1_1592 or pgt:PGTDC60_1102.
- Bactoprenyl diphosphate + H2O → Phosphate + 2 H+ + Undecaprenylphosphate in the cytosol. Undecaprenyl-diphosphate phosphohydrolase (EC 3.6.1.27), encoded by pgi:PG_1538 or pgi:PG_1587 or nbl:GJV52_05835.
- Undecaprenylphosphate + UDPMurAc(oyl-L-Ala-D-gamma-Glu-L-Lys-D-Ala-D-Ala) ⇌ MurAc(oyl-L-Ala-D-gamma-Glu-L-Lys-D-Ala-D-Ala)-diphospho- undecaprenol + UMP in the cytosol. Udpmurac(Oyl-L-Ala-D-Gamma-Glu-L-Lys-D-Ala-D-Ala):Undecaprenyl-Phosphate Phospho-N-Acetylmuramoyl-Pentapeptide-Transferase (EC 2.7.8.13), encoded by pgi:PG_0577.
- UDP-N-acetylmuramoyl-L-alanyl-D-glutamyl-6-carboxy-L-lysyl-D-alanyl- D-alanine + Undecaprenylphosphate ⇌ Undecaprenyl-diphospho-N-acetylmuramoyl-L-alanyl-D-glutamyl-meso-2-6-diaminopimeloyl-D-alanyl-D-alanine + UMP in the cytosol. Udp-N-Acetylmuramoyl-L-Alanyl-Gamma-D-Glutamyl-Meso-2,6-Diaminopimeloyl-D-Alanyl-D-Alanine:Undecaprenyl-Phosphate Phospho-N-Acetylmuramoyl-Pentapeptide-Transferase (EC 2.7.8.13), encoded by pgi:PG_0577.
- Undecaprenyl-diphospho-N-acetylmuramoyl-L-alanyl-D-glutamyl-meso-2-6-diaminopimeloyl-D-alanyl-D-alanine + UDP-N-acetylglucosamine ⇌ Undecaprenyl-diphospho-N-acetylmuramoyl--N-acetylglucosamine-L-ala-D-glu-meso-2-6-diaminopimeloyl-D-ala-D-ala + UDP in the cytosol. Udp-N-Acetyl-D-Glucosamine:Undecaprenyl-Diphospho-N-Acetylmuramoyl-L-Alanyl-Gamma-D-Glutamyl-Meso-2,6-Diaminopimeloyl-D-Alanyl-D-Alanine 4-Beta-N-Acetylglucosaminlytransferase (EC 2.4.1.227), encoded by pgi:PG_0580 or lxy:O159_16300.
- UDP-N-acetylglucosamine + MurAc(oyl-L-Ala-D-gamma-Glu-L-Lys-D-Ala-D-Ala)-diphospho- undecaprenol ⇌ Undecaprenyl-diphospho-N-acetylmuramoyl-(N-acetylglucosamine)-L-alanyl-gamma-D-glutamyl-L-lysyl-D-alanyl-D-alanine + UDP in the cytosol. Udp-N-Acetyl-D-Glucosamine:N-Acetyl-Alpha-D-Muramyl(Oyl-L-Ala-Gamma-D-Glu-L-Lys-D-Ala-D-Ala)-Diphosphoundecaprenol 4-Beta-N-Acetylglucosaminlytransferase (EC 2.4.1.227), encoded by pgi:PG_0580 or lxy:O159_16300.